Transport, vacuolar membrane in Yarrowia lipolytica CLIB122
Subsystem of iYali4_corr (SysBioChalmers/Yarrowia_Multifactor), a genome-scale metabolic model of Yarrowia lipolytica CLIB122. It holds 7 reactions.

1. H2O transport, cytoplasm-vacuolar membrane
   H2O[cy] ⇌ H2O[vm]

2. phosphate transport, cytoplasm-vacuolar membrane
   phosphate[cy] ⇌ phosphate[vm]

3. H+ transport, cytoplasm-vacuolar membrane
   H+_p+1[cy] ⇌ H+_p+1[vm]

4. ATP transport, cytoplasm-vacuolar membrane
   ATP[cy] ⇌ ATP[vm]

5. ADP transport, cytoplasm-vacuolar membrane
   ADP[cy] ⇌ ADP[vm]

6. carbon dioxide transport, cytoplasm-vacuolar membrane
   carbon dioxide[cy] ⇌ carbon dioxide[vm]

7. 1-phosphatidyl-1D-myo-inositol 3,5-bisphosphate transport, vacuolar membrane-cytoplasm
   1-phosphatidyl-1D-myo-inositol 3,5-bisphosphate[vm] ⇌ 1-phosphatidyl-1D-myo-inositol 3,5-bisphosphate[cy]